Glycine, serine and threonine metabolism in an organism or community that the file does not name
Subsystem of SRR9205940.asm1 (Gibbons-Lab/2021_microbiome_course_data), a genome-scale metabolic model of an organism or community that the file does not name. It holds 6 reactions and 8 genes.
The model file names no subsystems; reactions are grouped by the subsystem or pathway that their identifiers have in BiGG, VMH, KEGG or MetaCyc, so a group may be only a fragment of its pathway.

1. CHOLD3
   Choline + NADP+ -> Betaine aldehyde + H+ + NADPH  (cytosol)
   Genes: k141_83_142

2. Glycine-cleavage complex (GCCa), EC 1.4.4.2
   Glycine + H+ + Lipoylprotein S2X -> S Aminomethyldihydrolipoylprotein CH6NS2X + CO2  (cytosol)
   Genes: k141_40_178 or (k141_40_178 and k141_72_12) or (k141_19_17 and k141_40_178 and k141_44_11)

3. 2-Oxobutanoate dehydrogenase, cytosolic (OBDHc)
   2-Oxobutanoate + CoA + NAD+ -> CO2 + NADH + Propanoyl-CoA  (cytosol)
   Genes: k141_19_17 or k141_45_35

4. SERDA
   L-Serine -> 2-aminoprop-2-enoate + H2O + H+  (cytosol)
   Genes: k141_77_15

5. APDH
   2-aminoprop-2-enoate + H2O + H+ -> Ammonium + Pyruvate  (cytosol)

6. Serine racemase (SERR), EC 5.1.1.10, 5.1.1.18
   L-Serine <-> D-Serine  (cytosol)
   Genes: k141_80_75

Genes: k141_83_142, k141_40_178, k141_72_12, k141_19_17, k141_44_11, k141_45_35, k141_77_15, k141_80_75